# Metabolic pathways - Escherichia coli O150:H5 SE15 (commensal) (part 3 of 10)
KEGG pathway ese01100
Organism: Escherichia coli O150:H5 SE15 (commensal) (Prokaryotes > Bacteria > Enterobacteria > Escherichia)
Genes are placed on KEGG's reference pathway by orthology. The organism may not use every step.

Menaquinone biosynthesis, chorismate (+ polyprenyl-PP) => menaquinol (module M00116, complete in this genome)
Step 2: Isochorismate <=> 2-Succinyl-5-enolpyruvyl-6-hydroxy-3-cyclohexene-1-carboxylate. Isochorismate + 2-Oxoglutarate <=> 2-Succinyl-5-enolpyruvyl-6-hydroxy-3-cyclohexene-1-carboxylate + CO2 (R08165, EC 2.2.1.9). Catalysed by 2-succinyl-5-enolpyruvyl-6-hydroxy-3-cyclohexene-1-carboxylate synthase: ECSF_2145.
Step 3: 2-Succinyl-5-enolpyruvyl-6-hydroxy-3-cyclohexene-1-carboxylate <=> (1R,6R)-6-Hydroxy-2-succinylcyclohexa-2,4-diene-1-carboxylate. 2-Succinyl-5-enolpyruvyl-6-hydroxy-3-cyclohexene-1-carboxylate <=> (1R,6R)-6-Hydroxy-2-succinylcyclohexa-2,4-diene-1-carboxylate + Pyruvate (R08166, EC 4.2.99.20). Catalysed by 2-succinyl-6-hydroxy-2,4-cyclohexadiene-1-carboxylate synthase: ECSF_2144.
Step 4: (1R,6R)-6-Hydroxy-2-succinylcyclohexa-2,4-diene-1-carboxylate <=> 2-Succinylbenzoate. 2-Succinylbenzoate + H2O <=> (1R,6R)-6-Hydroxy-2-succinylcyclohexa-2,4-diene-1-carboxylate (R04031, EC 4.2.1.113). Catalysed by o-succinylbenzoate synthase: ECSF_2142.
Step 5: 2-Succinylbenzoate <=> 2-Succinylbenzoyl-CoA. ATP + 2-Succinylbenzoate + CoA <=> AMP + Diphosphate + 2-Succinylbenzoyl-CoA (R04030, EC 6.2.1.26). Catalysed by o-succinylbenzoate---CoA ligase: ECSF_2141.
Step 6: 2-Succinylbenzoyl-CoA <=> 1,4-Dihydroxy-2-naphthoyl-CoA. 2-Succinylbenzoyl-CoA <=> 1,4-Dihydroxy-2-naphthoyl-CoA + H2O (R07263, EC 4.1.3.36). Catalysed by naphthoate synthase: ECSF_2143.
Step 7: 1,4-Dihydroxy-2-naphthoyl-CoA <=> 1,4-Dihydroxy-2-naphthoate. 1,4-Dihydroxy-2-naphthoyl-CoA + H2O <=> 1,4-Dihydroxy-2-naphthoate + CoA (R07262, EC 3.1.2.28). Catalysed by 1,4-dihydroxy-2-naphthoyl-CoA hydrolase: ECSF_1546.
Step 8: 1,4-Dihydroxy-2-naphthoate + all-trans-Polyprenyl diphosphate <=> Demethylmenaquinol. all-trans-Polyprenyl diphosphate + 1,4-Dihydroxy-2-naphthoate <=> Demethylmenaquinol + Diphosphate + CO2 (R10757, EC 2.5.1.74). Catalysed by 1,4-dihydroxy-2-naphthoate polyprenyltransferase: ECSF_3790.
Step 9: Demethylmenaquinol <=> Menaquinol. Demethylmenaquinol + S-Adenosyl-L-methionine <=> Menaquinol + S-Adenosyl-L-homocysteine (R09736, EC 2.1.1.163). Catalysed by demethylmenaquinone methyltransferase / 2-methoxy-6-polyprenyl-1,4-benzoquinol methylase: ECSF_3692.

Ubiquinone biosynthesis, prokaryotes, chorismate (+ polyprenyl-PP) => ubiquinol (module M00117, complete in this genome)
Step 1: Chorismate <=> 4-Hydroxybenzoate. 4-Hydroxybenzoate + Pyruvate <=> Chorismate (R01302, EC 4.1.3.40). Catalysed by chorismate lyase: ECSF_3895.
Step 2: 4-Hydroxybenzoate + all-trans-Polyprenyl diphosphate <=> 4-Hydroxy-3-polyprenylbenzoate. all-trans-Polyprenyl diphosphate + 4-Hydroxybenzoate <=> 4-Hydroxy-3-polyprenylbenzoate + Diphosphate (R05000, EC 2.5.1.39). Catalysed by 4-hydroxybenzoate polyprenyltransferase: ECSF_3896.
Step 3: 4-Hydroxy-3-polyprenylbenzoate <=> 2-Polyprenylphenol. 2-Polyprenylphenol + CO2 <=> 4-Hydroxy-3-polyprenylbenzoate (R04985, EC 4.1.1.98). Catalysed by 4-hydroxy-3-polyprenylbenzoate decarboxylase: ECSF_3700; flavin prenyltransferase: ECSF_2187.
Step 4: 2-Polyprenylphenol <=> 2-Polyprenyl-6-hydroxyphenol. 2-Polyprenylphenol + NADPH + H+ + Oxygen <=> 2-Polyprenyl-6-hydroxyphenol + NADP+ + H2O (R08768, EC 1.14.13.240). Catalysed by 2-polyprenylphenol 6-hydroxylase: ECSF_2700.
Step 5: 2-Polyprenyl-6-hydroxyphenol <=> 2-Polyprenyl-6-methoxyphenol. 2-Polyprenyl-6-hydroxyphenol + S-Adenosyl-L-methionine <=> 2-Polyprenyl-6-methoxyphenol + S-Adenosyl-L-homocysteine (R08769, EC 2.1.1.222). Catalysed by 2-polyprenyl-6-hydroxyphenyl methylase / 3-demethylubiquinone-9 3-methyltransferase: ECSF_2113.
Step 6: 2-Polyprenyl-6-methoxyphenol <=> 2-Methoxy-6-all-trans-polyprenyl-1,4-benzoquinol. 2-Polyprenyl-6-methoxyphenol + Oxygen <=> 2-Methoxy-6-all-trans-polyprenyl-1,4-benzoquinol + H2O (R12658, EC 1.14.13.-). Catalysed by 2-octaprenyl-6-methoxyphenol hydroxylase: ECSF_2701.
Step 7: 2-Methoxy-6-all-trans-polyprenyl-1,4-benzoquinol <=> 5-Methoxy-2-methyl-3-(all-trans-polyprenyl)benzene-1,4-diol. S-Adenosyl-L-methionine + 2-Methoxy-6-all-trans-polyprenyl-1,4-benzoquinol <=> S-Adenosyl-L-homocysteine + 5-Methoxy-2-methyl-3-(all-trans-polyprenyl)benzene-1,4-diol (R09737, EC 2.1.1.201). Catalysed by demethylmenaquinone methyltransferase / 2-methoxy-6-polyprenyl-1,4-benzoquinol methylase: ECSF_3692.
Step 8: 5-Methoxy-2-methyl-3-(all-trans-polyprenyl)benzene-1,4-diol <=> 3-Demethylubiquinol. 5-Methoxy-2-methyl-3-(all-trans-polyprenyl)benzene-1,4-diol + Reduced acceptor + Oxygen <=> 3-Demethylubiquinol + Acceptor + H2O (R12067, EC 1.14.99.60). Catalysed by 3-demethoxyubiquinol 3-hydroxylase: ECSF_0600.
Step 9: 3-Demethylubiquinol <=> Ubiquinol. S-Adenosyl-L-methionine + 3-Demethylubiquinol <=> S-Adenosyl-L-homocysteine + Ubiquinol (R12657, EC 2.1.1.64). Catalysed by 2-polyprenyl-6-hydroxyphenyl methylase / 3-demethylubiquinone-9 3-methyltransferase: ECSF_2113.

C5 isoprenoid biosynthesis, non-mevalonate pathway (module M00096, complete in this genome)
Step 1: D-Glyceraldehyde 3-phosphate + Pyruvate <=> 1-Deoxy-D-xylulose 5-phosphate. Pyruvate + D-Glyceraldehyde 3-phosphate <=> 1-Deoxy-D-xylulose 5-phosphate + CO2 (R05636, EC 2.2.1.7). Catalysed by 1-deoxy-D-xylulose-5-phosphate synthase: ECSF_0380.
Step 2: 1-Deoxy-D-xylulose 5-phosphate <=> 2-C-Methyl-D-erythritol 4-phosphate. 2-C-Methyl-D-erythritol 4-phosphate + NADP+ <=> 1-Deoxy-D-xylulose 5-phosphate + NADPH + H+ (R05688, EC 1.1.1.267). Catalysed by 1-deoxy-D-xylulose-5-phosphate reductoisomerase: ECSF_0188.
Step 3: 2-C-Methyl-D-erythritol 4-phosphate <=> 4-(Cytidine 5'-diphospho)-2-C-methyl-D-erythritol. 2-C-Methyl-D-erythritol 4-phosphate + CTP <=> 4-(Cytidine 5'-diphospho)-2-C-methyl-D-erythritol + Diphosphate (R05633, EC 2.7.7.60). Catalysed by 2-C-methyl-D-erythritol 4-phosphate cytidylyltransferase: ECSF_2543.
Step 4: 4-(Cytidine 5'-diphospho)-2-C-methyl-D-erythritol <=> 2-Phospho-4-(cytidine 5'-diphospho)-2-C-methyl-D-erythritol. 4-(Cytidine 5'-diphospho)-2-C-methyl-D-erythritol + ATP <=> 2-Phospho-4-(cytidine 5'-diphospho)-2-C-methyl-D-erythritol + ADP (R05634, EC 2.7.1.148). Catalysed by 4-diphosphocytidyl-2-C-methyl-D-erythritol kinase: ECSF_1184.
Step 5: 2-Phospho-4-(cytidine 5'-diphospho)-2-C-methyl-D-erythritol <=> 2-C-Methyl-D-erythritol 2,4-cyclodiphosphate. 2-Phospho-4-(cytidine 5'-diphospho)-2-C-methyl-D-erythritol <=> 2-C-Methyl-D-erythritol 2,4-cyclodiphosphate + CMP (R05637, EC 4.6.1.12). Catalysed by 2-C-methyl-D-erythritol 2,4-cyclodiphosphate synthase: ECSF_2542.
Step 6: 2-C-Methyl-D-erythritol 2,4-cyclodiphosphate <=> 1-Hydroxy-2-methyl-2-butenyl 4-diphosphate. 2-C-Methyl-D-erythritol 2,4-cyclodiphosphate + 2 Reduced ferredoxin <=> 1-Hydroxy-2-methyl-2-butenyl 4-diphosphate + H2O + 2 Oxidized ferredoxin (R08689, EC 1.17.7.1). Catalysed by (E)-4-hydroxy-3-methylbut-2-enyl-diphosphate synthase: ECSF_2359. Alternatively: 1-Hydroxy-2-methyl-2-butenyl 4-diphosphate + H2O + Oxidized flavodoxin <=> 2-C-Methyl-D-erythritol 2,4-cyclodiphosphate + Reduced flavodoxin (R10859, EC 1.17.7.3). Catalysed by (E)-4-hydroxy-3-methylbut-2-enyl-diphosphate synthase: ECSF_2359.
Step 7: 1-Hydroxy-2-methyl-2-butenyl 4-diphosphate <=> Isopentenyl diphosphate. 1-Hydroxy-2-methyl-2-butenyl 4-diphosphate + 2 Reduced ferredoxin + 2 H+ <=> Isopentenyl diphosphate + 2 Oxidized ferredoxin + H2O (R05884, EC 1.17.7.4). Catalysed by 4-hydroxy-3-methylbut-2-en-1-yl diphosphate reductase: ECSF_0030.
Step 8: Isopentenyl diphosphate <=> Dimethylallyl diphosphate (R01123, EC 5.3.3.2). Catalysed by isopentenyl-diphosphate Delta-isomerase: ECSF_2684.

Thiamine biosynthesis, prokaryotes, AIR (+ DXP/tyrosine) => TMP/TPP (module M00127, complete in this genome)
Step 1: Sulfur-carrier protein <=> Adenylyl-[sulfur-carrier protein]. Sulfur-carrier protein + ATP <=> Adenylyl-[sulfur-carrier protein] + Diphosphate (R07459, EC 2.7.7.73). Catalysed by sulfur carrier protein ThiS adenylyltransferase: ECSF_3846.
Step 2: Adenylyl-[sulfur-carrier protein] <=> Thiocarboxy-[sulfur-carrier protein]. [Enzyme]-S-sulfanylcysteine + Adenylyl-[sulfur-carrier protein] + Reduced acceptor <=> AMP + Thiocarboxy-[sulfur-carrier protein] + [Enzyme]-cysteine + Acceptor (R07461, EC 2.8.1.4). Catalysed by tRNA uracil 4-sulfurtransferase: ECSF_0383.
Step 3: New starting compound: L-Tyrosine <=> Iminoglycine. L-Tyrosine + S-Adenosyl-L-methionine + Reduced acceptor <=> Iminoglycine + 4-Cresol + 5'-Deoxyadenosine + L-Methionine + Acceptor (R10246, EC 4.1.99.19). Catalysed by 2-iminoacetate synthase: ECSF_3843.
Step 4: 1-Deoxy-D-xylulose 5-phosphate + Iminoglycine + Thiocarboxy-[sulfur-carrier protein] <=> 2-[(2R,5Z)-2-Carboxy-4-methylthiazol-5(2H)-ylidene]ethyl phosphate. 1-Deoxy-D-xylulose 5-phosphate + Iminoglycine + Thiocarboxy-[sulfur-carrier protein] <=> 2-[(2R,5Z)-2-Carboxy-4-methylthiazol-5(2H)-ylidene]ethyl phosphate + Sulfur-carrier protein + 2 H2O (R10247, EC 2.8.1.10). Catalysed by thiazole synthase: ECSF_3844.
Step 5: 2-[(2R,5Z)-2-Carboxy-4-methylthiazol-5(2H)-ylidene]ethyl phosphate <=> 2-(2-Carboxy-4-methylthiazol-5-yl)ethyl phosphate. Reaction R09977. No gene is listed for this step.
Step 6: New starting compound: Aminoimidazole ribotide <=> 4-Amino-2-methyl-5-(phosphooxymethyl)pyrimidine. Aminoimidazole ribotide + S-Adenosyl-L-methionine <=> 4-Amino-2-methyl-5-(phosphooxymethyl)pyrimidine + 5'-Deoxyadenosine + L-Methionine + Formate + CO (R03472, EC 4.1.99.17). Catalysed by phosphomethylpyrimidine synthase: ECSF_3848.
Step 7: 4-Amino-2-methyl-5-(phosphooxymethyl)pyrimidine <=> 4-Amino-5-hydroxymethyl-2-methylpyrimidine diphosphate. ATP + 4-Amino-2-methyl-5-(phosphooxymethyl)pyrimidine <=> ADP + 4-Amino-5-hydroxymethyl-2-methylpyrimidine diphosphate (R04509, EC 2.7.4.7). Catalysed by hydroxymethylpyrimidine/phosphomethylpyrimidine kinase: ECSF_1985.
Step 8: 4-Amino-5-hydroxymethyl-2-methylpyrimidine diphosphate + 2-(2-Carboxy-4-methylthiazol-5-yl)ethyl phosphate <=> Thiamin monophosphate. 4-Amino-5-hydroxymethyl-2-methylpyrimidine diphosphate + 2-(2-Carboxy-4-methylthiazol-5-yl)ethyl phosphate <=> Thiamin monophosphate + Diphosphate + CO2 (R10712, EC 2.5.1.3). Catalysed by thiamine-phosphate pyrophosphorylase: ECSF_3847.
Step 9: Thiamin monophosphate <=> Thiamin diphosphate. ATP + Thiamin monophosphate <=> ADP + Thiamin diphosphate (R00617, EC 2.7.4.16). Catalysed by thiamine-monophosphate kinase: ECSF_0377.

Deoxyribonucleotide biosynthesis, ADP/GDP/CDP/UDP => dATP/dGTP/dCTP/dUTP (module M00053, complete in this genome)
Step 1: ADP <=> dADP. dADP + Thioredoxin disulfide + H2O <=> Thioredoxin + ADP (R02017, EC 1.17.4.1). Catalysed by ribonucleoside-diphosphate reductase alpha chain: ECSF_2115, ECSF_2472; ribonucleoside-diphosphate reductase beta chain: ECSF_2116, ECSF_2473.
Step 2: dADP <=> dATP. ATP + dADP <=> ADP + dATP (R01137, EC 2.7.4.6). Catalysed by nucleoside-diphosphate kinase: ECSF_2362.
Step 3: New starting compound: GDP <=> dGDP. dGDP + Thioredoxin disulfide + H2O <=> GDP + Thioredoxin (R02019, EC 1.17.4.1). Catalysed by ribonucleoside-diphosphate reductase alpha chain: ECSF_2115, ECSF_2472; ribonucleoside-diphosphate reductase beta chain: ECSF_2116, ECSF_2473.
Step 4: dGDP <=> dGTP. ATP + dGDP <=> ADP + dGTP (R01857, EC 2.7.4.6). Catalysed by nucleoside-diphosphate kinase: ECSF_2362.
Step 5: New starting compound: CDP <=> dCDP. dCDP + Thioredoxin disulfide + H2O <=> Thioredoxin + CDP (R02024, EC 1.17.4.1). Catalysed by ribonucleoside-diphosphate reductase alpha chain: ECSF_2115, ECSF_2472; ribonucleoside-diphosphate reductase beta chain: ECSF_2116, ECSF_2473.
Step 6: dCDP <=> dCTP. ATP + dCDP <=> ADP + dCTP (R02326, EC 2.7.4.6). Catalysed by nucleoside-diphosphate kinase: ECSF_2362.
Step 7: New starting compound: UDP <=> dUDP. dUDP + Thioredoxin disulfide + H2O <=> Thioredoxin + UDP (R02018, EC 1.17.4.1). Catalysed by ribonucleoside-diphosphate reductase alpha chain: ECSF_2115, ECSF_2472; ribonucleoside-diphosphate reductase beta chain: ECSF_2116, ECSF_2473.
Step 8: dUDP <=> dUTP. ATP + dUDP <=> ADP + dUTP (R02331, EC 2.7.4.6). Catalysed by nucleoside-diphosphate kinase: ECSF_2362.

Gluconeogenesis, oxaloacetate => fructose-6P (module M00003, complete in this genome)
Step 1: Oxaloacetate <=> Phosphoenolpyruvate. ATP + Oxaloacetate <=> ADP + Phosphoenolpyruvate + CO2 (R00341, EC 4.1.1.49). Catalysed by phosphoenolpyruvate carboxykinase (ATP): ECSF_3225.
Step 2: Phosphoenolpyruvate <=> 2-Phospho-D-glycerate. Reaction R00658 (ECSF_2572), as in step 9 of module M00001.
Step 3: 2-Phospho-D-glycerate <=> 3-Phospho-D-glycerate. Reaction R01518 (ECSF_0681, ECSF_3448, ECSF_4330), as in step 8 of module M00001.
Step 4: 3-Phospho-D-glycerate <=> 3-Phospho-D-glyceroyl phosphate. Reaction R01512 (ECSF_2718), as in step 7 of module M00001.
Step 5: 3-Phospho-D-glyceroyl phosphate <=> D-Glyceraldehyde 3-phosphate. Reaction R01061 (ECSF_1344, ECSF_1640), as in step 6 of module M00001.
Step 6: D-Glyceraldehyde 3-phosphate <=> Glycerone phosphate. Reaction R01015 (ECSF_3779), as in step 5 of module M00001.
Step 7: Glycerone phosphate + D-Glyceraldehyde 3-phosphate <=> D-Fructose 1,6-bisphosphate. Reaction R01068 (ECSF_2717, ECSF_3494, ECSF_3495, ECSF_1979), as in step 4 of module M00001.
Step 8: D-Fructose 1,6-bisphosphate <=> D-Fructose 6-phosphate. D-Fructose 1,6-bisphosphate + H2O <=> D-Fructose 6-phosphate + Orthophosphate (R00762, EC 3.1.3.11). Catalysed by fructose-1,6-bisphosphatase II: ECSF_2727, ECSF_3785; fructose-1,6-bisphosphatase I: ECSF_4121.

Siroheme biosynthesis, glutamyl-tRNA => siroheme (module M00846, complete in this genome)
Step 1: L-Glutamyl-tRNA(Glu) <=> (S)-4-Amino-5-oxopentanoate. Reaction R04109 (ECSF_1186), as in step 2 of module M00121.
Step 2: (S)-4-Amino-5-oxopentanoate <=> 5-Aminolevulinate. Reaction R02272 (ECSF_0171), as in step 3 of module M00121.
Step 3: 5-Aminolevulinate <=> Porphobilinogen. Reaction R00036 (ECSF_0333), as in step 4 of module M00121.
Step 4: Porphobilinogen <=> Hydroxymethylbilane. Reaction R00084 (ECSF_3643), as in step 5 of module M00121.
Step 5: Hydroxymethylbilane <=> Uroporphyrinogen III. Reaction R03165 (ECSF_3642), as in step 6 of module M00121.
Step 6: Uroporphyrinogen III <=> Precorrin 2. 2 S-Adenosyl-L-methionine + Uroporphyrinogen III <=> 2 S-Adenosyl-L-homocysteine + Precorrin 2 (R03194, EC 2.1.1.107). Catalysed by uroporphyrin-III C-methyltransferase / precorrin-2 dehydrogenase / sirohydrochlorin ferrochelatase: ECSF_3195; uroporphyrin-III C-methyltransferase: ECSF_3641.
Step 7: Precorrin 2 <=> Sirohydrochlorin. Precorrin 2 + NAD+ <=> Sirohydrochlorin + NADH + H+ (R03947, EC 1.3.1.76). Catalysed by uroporphyrin-III C-methyltransferase / precorrin-2 dehydrogenase / sirohydrochlorin ferrochelatase: ECSF_3195.
Step 8: Sirohydrochlorin <=> Siroheme. Siroheme + 2 H+ <=> Fe2+ + Sirohydrochlorin (R02864, EC 4.99.1.4). Catalysed by uroporphyrin-III C-methyltransferase / precorrin-2 dehydrogenase / sirohydrochlorin ferrochelatase: ECSF_3195.

Ubiquinone biosynthesis, O2-independent, prokaryotes, chorismate (+ polyprenyl-PP) => ubiquinol (module M00989, complete in this genome)
Step 1: Chorismate <=> 4-Hydroxybenzoate. Reaction R01302 (ECSF_3895), as in step 1 of module M00117.
Step 2: 4-Hydroxybenzoate + all-trans-Polyprenyl diphosphate <=> 4-Hydroxy-3-polyprenylbenzoate. Reaction R05000 (ECSF_3896), as in step 2 of module M00117.
Step 3: 4-Hydroxy-3-polyprenylbenzoate <=> 2-Polyprenylphenol. Reaction R04985 (ECSF_3700, ECSF_2187), as in step 3 of module M00117.
Step 4: 2-Polyprenylphenol <=> 2-Polyprenyl-6-hydroxyphenol. 2-Polyprenylphenol + Prephenate + Acceptor <=> 2-Polyprenyl-6-hydroxyphenol + Phenylpyruvate + CO2 + Reduced acceptor (R13439, EC 1.97.1.15). Catalysed by 2-(all-trans-polyprenyl)phenol 6-hydroxylase (prephenate) UbiU: ECSF_2992; 2-(all-trans-polyprenyl)phenol 6-hydroxylase (prephenate) UbiV: ECSF_2993.
Step 5: 2-Polyprenyl-6-hydroxyphenol <=> 2-Polyprenyl-6-methoxyphenol. Reaction R08769 (ECSF_2113), as in step 5 of module M00117.
Step 6: 2-Polyprenyl-6-methoxyphenol <=> 2-Methoxy-6-all-trans-polyprenyl-1,4-benzoquinol. 2-Polyprenyl-6-methoxyphenol + Prephenate + Acceptor <=> 2-Methoxy-6-all-trans-polyprenyl-1,4-benzoquinol + Phenylpyruvate + CO2 + Reduced acceptor (R13440, EC 1.97.1.15). Catalysed by 2-(all-trans-polyprenyl)phenol 6-hydroxylase (prephenate) UbiU: ECSF_2992; 2-(all-trans-polyprenyl)phenol 6-hydroxylase (prephenate) UbiV: ECSF_2993.
Step 7: 2-Methoxy-6-all-trans-polyprenyl-1,4-benzoquinol <=> 5-Methoxy-2-methyl-3-(all-trans-polyprenyl)benzene-1,4-diol. Reaction R09737 (ECSF_3692), as in step 7 of module M00117.
Step 8: 5-Methoxy-2-methyl-3-(all-trans-polyprenyl)benzene-1,4-diol <=> 3-Demethylubiquinol. 5-Methoxy-2-methyl-3-(all-trans-polyprenyl)benzene-1,4-diol + Prephenate + Acceptor <=> 3-Demethylubiquinol + Phenylpyruvate + CO2 + Reduced acceptor (R13441, EC 1.97.1.15). Catalysed by 2-(all-trans-polyprenyl)phenol 6-hydroxylase (prephenate) UbiU: ECSF_2992; 2-(all-trans-polyprenyl)phenol 6-hydroxylase (prephenate) UbiV: ECSF_2993.
Step 9: 3-Demethylubiquinol <=> Ubiquinol. Reaction R12657 (ECSF_2113), as in step 9 of module M00117.

PreQ1 biosynthesis, GTP => 7-Aminomethyl-7-deazaguanine (module M00988, complete in this genome)
Step 1: GTP <=> Formamidopyrimidine nucleoside triphosphate. Reaction R00428 (ECSF_2035), as in step 1 of module M00126.
Step 2: Formamidopyrimidine nucleoside triphosphate <=> 2,5-Diaminopyrimidine nucleoside triphosphate. Reaction R05046 (ECSF_2035), as in step 2 of module M00126.
Step 3: 2,5-Diaminopyrimidine nucleoside triphosphate <=> 2,5-Diamino-6-(5'-triphosphoryl-3',4'-trihydroxy-2'-oxopentyl)-amino-4-oxopyrimidine. Reaction R05048 (ECSF_2035), as in step 3 of module M00126.
Step 4: 2,5-Diamino-6-(5'-triphosphoryl-3',4'-trihydroxy-2'-oxopentyl)-amino-4-oxopyrimidine <=> 7,8-Dihydroneopterin 3'-triphosphate. Reaction R04639 (ECSF_2035), as in step 4 of module M00126.
Step 5: 7,8-Dihydroneopterin 3'-triphosphate <=> 6-Carboxy-5,6,7,8-tetrahydropterin. 7,8-Dihydroneopterin 3'-triphosphate + H2O <=> 6-Carboxy-5,6,7,8-tetrahydropterin + Acetaldehyde + Triphosphate (R09959, EC 4.1.2.50). Catalysed by 6-pyruvoyltetrahydropterin/6-carboxytetrahydropterin synthase: ECSF_2554.
Step 6: 6-Carboxy-5,6,7,8-tetrahydropterin <=> 7-Carboxy-7-carbaguanine. 6-Carboxy-5,6,7,8-tetrahydropterin <=> 7-Carboxy-7-carbaguanine + Ammonia (R10002, EC 4.3.99.3). Catalysed by 7-carboxy-7-deazaguanine synthase: ECSF_2570.
Step 7: 7-Carboxy-7-carbaguanine <=> 7-Cyano-7-carbaguanine. 2 ATP + Ammonia + 7-Carboxy-7-carbaguanine <=> 2 AMP + 2 Diphosphate + 7-Cyano-7-carbaguanine (R09978, EC 6.3.4.20). Catalysed by 7-cyano-7-deazaguanine synthase: ECSF_0405.
Step 8: 7-Cyano-7-carbaguanine <=> 7-Aminomethyl-7-carbaguanine. 7-Aminomethyl-7-carbaguanine + 2 NADP+ <=> 7-Cyano-7-carbaguanine + 2 NADPH + 2 H+ (R07605, EC 1.7.1.13). Catalysed by 7-cyano-7-deazaguanine reductase: ECSF_2585.

Methylcitrate cycle (module M00982, complete in this genome)
Step 1: Oxaloacetate + Propanoyl-CoA <=> 2-Methylcitrate. 2-Methylcitrate + CoA <=> Propanoyl-CoA + Oxaloacetate + H2O (R00931, EC 2.3.3.5). Catalysed by 2-methylcitrate synthase: ECSF_0308.
Step 2: 2-Methylcitrate <=> 2-Methyl-trans-aconitate. Reaction R11263. No gene is listed for this step.
Step 3: 2-Methyl-trans-aconitate <=> (Z)-But-2-ene-1,2,3-tricarboxylate. Reaction R11264. No gene is listed for this step.
  Alternative to steps 2-3: 2-Methylcitrate <=> (Z)-But-2-ene-1,2,3-tricarboxylate. 2-Methylcitrate <=> (Z)-But-2-ene-1,2,3-tricarboxylate + H2O (R04424, EC 4.2.1.79). Catalysed by 2-methylcitrate dehydratase: ECSF_0309.
Step 4: (Z)-But-2-ene-1,2,3-tricarboxylate <=> (2S,3R)-3-Hydroxybutane-1,2,3-tricarboxylate. (2S,3R)-3-Hydroxybutane-1,2,3-tricarboxylate <=> (Z)-But-2-ene-1,2,3-tricarboxylate + H2O (R04425, EC 4.2.1.99). Catalysed by aconitate hydratase 2 / 2-methylisocitrate dehydratase: ECSF_0131; aconitate hydratase A / 2-methylisocitrate dehydratase: ECSF_1258.
Step 5: (2S,3R)-3-Hydroxybutane-1,2,3-tricarboxylate <=> Succinate. (2S,3R)-3-Hydroxybutane-1,2,3-tricarboxylate <=> Pyruvate + Succinate (R00409, EC 4.1.3.30). Catalysed by isocitrate/methylisocitrate lyase: ECSF_3865; methylisocitrate lyase: ECSF_0307.
Step 6: Succinate <=> Fumarate. Reaction R02164 (ECSF_0656, ECSF_0657, ECSF_0654, ECSF_0655, ECSF_4044, ECSF_4043, ECSF_4042, ECSF_4041), as in step 8 of module M00009.
Step 7: Fumarate <=> (S)-Malate. Reaction R01082 (ECSF_1535, ECSF_1473, ECSF_4001, ECSF_1472, ECSF_2726), as in step 9 of module M00009.
Step 8: (S)-Malate <=> Oxaloacetate. Reaction R00342 (ECSF_3060), as in step 10 of module M00009. Alternatively: Reaction R00361 (ECSF_2092), as in step 10 of module M00009.

Shikimate pathway, phosphoenolpyruvate + erythrose-4P => chorismate (module M00022, complete in this genome)
Step 1: Phosphoenolpyruvate + D-Erythrose 4-phosphate <=> 2-Dehydro-3-deoxy-D-arabino-heptonate 7-phosphate. Phosphoenolpyruvate + D-Erythrose 4-phosphate + H2O <=> 2-Dehydro-3-deoxy-D-arabino-heptonate 7-phosphate + Orthophosphate (R01826, EC 2.5.1.54). Catalysed by 3-deoxy-7-phosphoheptulonate synthase: ECSF_0680, ECSF_1565, ECSF_2437.
Step 2: 2-Dehydro-3-deoxy-D-arabino-heptonate 7-phosphate <=> 3-Dehydroquinate. 2-Dehydro-3-deoxy-D-arabino-heptonate 7-phosphate <=> 3-Dehydroquinate + Orthophosphate (R03083, EC 4.2.3.4). Catalysed by 3-dehydroquinate synthase: ECSF_3210.
Step 3: 3-Dehydroquinate <=> 3-Dehydroshikimate. 3-Dehydroquinate <=> 3-Dehydroshikimate + H2O (R03084, EC 4.2.1.10). Catalysed by 3-dehydroquinate dehydratase I: ECSF_1553.
Step 4: 3-Dehydroshikimate <=> Shikimate. Shikimate + NADP+ <=> 3-Dehydroshikimate + NADPH + H+ (R02413, EC 1.1.1.25, 1.1.1.282). Catalysed by shikimate dehydrogenase: ECSF_3106; quinate/shikimate dehydrogenase: ECSF_1552.
Step 5: Shikimate <=> Shikimate 3-phosphate. ATP + Shikimate <=> ADP + Shikimate 3-phosphate (R02412, EC 2.7.1.71). Catalysed by shikimate kinase: ECSF_0349, ECSF_3211.
Step 6: Shikimate 3-phosphate <=> 5-O-(1-Carboxyvinyl)-3-phosphoshikimate. Phosphoenolpyruvate + Shikimate 3-phosphate <=> Orthophosphate + 5-O-(1-Carboxyvinyl)-3-phosphoshikimate (R03460, EC 2.5.1.19). Catalysed by 3-phosphoshikimate 1-carboxyvinyltransferase: ECSF_0829.
Step 7: 5-O-(1-Carboxyvinyl)-3-phosphoshikimate <=> Chorismate. 5-O-(1-Carboxyvinyl)-3-phosphoshikimate <=> Chorismate + Orthophosphate (R01714, EC 4.2.3.5). Catalysed by chorismate synthase: ECSF_2206.

Pyridoxal phosphate biosynthesis, erythrose-4P => pyridoxal-P (module M00124, complete in this genome)
Step 1: D-Erythrose 4-phosphate <=> 4-Phospho-D-erythronate. D-Erythrose 4-phosphate + NAD+ + H2O <=> 4-Phospho-D-erythronate + NADH + H+ (R01825, EC 1.2.1.72). Catalysed by D-erythrose 4-phosphate dehydrogenase: ECSF_2719.
Step 2: 4-Phospho-D-erythronate <=> 2-Oxo-3-hydroxy-4-phosphobutanoate. 4-Phospho-D-erythronate + NAD+ <=> 2-Oxo-3-hydroxy-4-phosphobutanoate + NADH + H+ (R04210, EC 1.1.1.290). Catalysed by erythronate-4-phosphate dehydrogenase: ECSF_2197.
Step 3: 2-Oxo-3-hydroxy-4-phosphobutanoate <=> O-Phospho-4-hydroxy-L-threonine. O-Phospho-4-hydroxy-L-threonine + 2-Oxoglutarate <=> 2-Oxo-3-hydroxy-4-phosphobutanoate + L-Glutamate (R05085, EC 2.6.1.52). Catalysed by phosphoserine aminotransferase: ECSF_0828.
Step 4: O-Phospho-4-hydroxy-L-threonine <=> 2-Amino-3-oxo-4-phosphonooxybutyrate. O-Phospho-4-hydroxy-L-threonine + NAD+ <=> 2-Amino-3-oxo-4-phosphonooxybutyrate + NADH + H+ (R05681, EC 1.1.1.262). Catalysed by 4-hydroxythreonine-4-phosphate dehydrogenase: ECSF_0059.
Step 5: 2-Amino-3-oxo-4-phosphonooxybutyrate <=> 3-Amino-2-oxopropyl phosphate. 2-Amino-3-oxo-4-phosphonooxybutyrate <=> 3-Amino-2-oxopropyl phosphate + CO2 (R07406, EC 1.1.1.262). Catalysed by 4-hydroxythreonine-4-phosphate dehydrogenase: ECSF_0059.
Step 6: 3-Amino-2-oxopropyl phosphate <=> Pyridoxine phosphate. 3-Amino-2-oxopropyl phosphate + 1-Deoxy-D-xylulose 5-phosphate <=> Pyridoxine phosphate + Orthophosphate + 2 H2O (R05838, EC 2.6.99.2). Catalysed by pyridoxine 5-phosphate synthase: ECSF_2403.
Step 7: Pyridoxine phosphate <=> Pyridoxal phosphate. Pyridoxine phosphate + Oxygen <=> Hydrogen peroxide + Pyridoxal phosphate (R00278, EC 1.4.3.5). Catalysed by pyridoxamine 5'-phosphate oxidase: ECSF_1501.

Lysine degradation, bacteria, L-lysine => succinate (module M00956, complete in this genome)
Step 1: L-Lysine <=> Cadaverine. L-Lysine <=> Cadaverine + CO2 (R00462, EC 4.1.1.18). Catalysed by lysine decarboxylase: ECSF_0201, ECSF_4020.
Step 2: Cadaverine <=> 5-Aminopentanal. Cadaverine + 2-Oxoglutarate <=> 5-Aminopentanal + L-Glutamate (R12214, EC 2.6.1.82). Catalysed by putrescine aminotransferase: ECSF_2916.
Step 3: 5-Aminopentanal <=> 5-Aminopentanoate. 5-Aminopentanal + NAD+ + H2O <=> 5-Aminopentanoate + NADH + H+ (R12215, EC 1.2.1.19). Catalysed by aminobutyraldehyde dehydrogenase: ECSF_1368.
Step 4: 5-Aminopentanoate <=> 5-Oxopentanoate. 5-Aminopentanoate + 2-Oxoglutarate <=> 5-Oxopentanoate + L-Glutamate (R02274, EC 2.6.1.48). Catalysed by 4-aminobutyrate aminotransferase / (S)-3-amino-2-methylpropionate transaminase / 5-aminovalerate transaminase: ECSF_2459.
Step 5: 5-Oxopentanoate <=> Glutarate. 5-Oxopentanoate + NAD+ + H2O <=> Glutarate + NADH + H+ (R02401, EC 1.2.1.20). Catalysed by succinate-semialdehyde dehydrogenase / glutarate-semialdehyde dehydrogenase: ECSF_2458.
Step 6: Glutarate + 2-Oxoglutarate <=> (S)-2-Hydroxyglutarate + Succinate. Glutarate + 2-Oxoglutarate + Oxygen <=> (S)-2-Hydroxyglutarate + Succinate + CO2 (R12216, EC 1.14.11.64). Catalysed by glutarate dioxygenase: ECSF_2456.
Step 7: (S)-2-Hydroxyglutarate <=> 2-Oxoglutarate. (S)-2-Hydroxyglutarate + Quinone <=> 2-Oxoglutarate + Hydroquinone (R12217, EC 1.1.5.13). Catalysed by (S)-2-hydroxyglutarate dehydrogenase: ECSF_2457.

UDP-MurNAc biosynthesis, Fru-6P => UDP-MurNAc (module M00995, complete in this genome)
Step 1: D-Fructose 6-phosphate <=> D-Glucosamine 6-phosphate. L-Glutamine + D-Fructose 6-phosphate <=> L-Glutamate + D-Glucosamine 6-phosphate (R00768, EC 2.6.1.16). Catalysed by glutamine---fructose-6-phosphate transaminase (isomerizing): ECSF_3577.
Step 2: D-Glucosamine 6-phosphate <=> alpha-D-Glucosamine 1-phosphate. alpha-D-Glucosamine 1-phosphate <=> D-Glucosamine 6-phosphate (R02060, EC 5.4.2.10). Catalysed by phosphoglucosamine mutase: ECSF_3008.
Step 3: alpha-D-Glucosamine 1-phosphate <=> N-Acetyl-alpha-D-glucosamine 1-phosphate. Acetyl-CoA + alpha-D-Glucosamine 1-phosphate <=> CoA + N-Acetyl-alpha-D-glucosamine 1-phosphate (R05332, EC 2.3.1.157). Catalysed by bifunctional UDP-N-acetylglucosamine pyrophosphorylase / glucosamine-1-phosphate N-acetyltransferase: ECSF_3578.
Step 4: N-Acetyl-alpha-D-glucosamine 1-phosphate <=> UDP-N-acetyl-alpha-D-glucosamine. UTP + N-Acetyl-alpha-D-glucosamine 1-phosphate <=> Diphosphate + UDP-N-acetyl-alpha-D-glucosamine (R00416, EC 2.7.7.23). Catalysed by bifunctional UDP-N-acetylglucosamine pyrophosphorylase / glucosamine-1-phosphate N-acetyltransferase: ECSF_3578.
Step 5: UDP-N-acetyl-alpha-D-glucosamine <=> UDP-N-acetyl-3-(1-carboxyvinyl)-D-glucosamine. Phosphoenolpyruvate + UDP-N-acetyl-alpha-D-glucosamine <=> UDP-N-acetyl-3-(1-carboxyvinyl)-D-glucosamine + Orthophosphate (R00660, EC 2.5.1.7). Catalysed by UDP-N-acetylglucosamine 1-carboxyvinyltransferase: ECSF_3021.
Step 6: UDP-N-acetyl-3-(1-carboxyvinyl)-D-glucosamine <=> UDP-N-acetylmuramate. UDP-N-acetylmuramate + NAD+ <=> UDP-N-acetyl-3-(1-carboxyvinyl)-D-glucosamine + NADH + H+ (R03191, EC 1.3.1.98). Catalysed by UDP-N-acetylmuramate dehydrogenase: ECSF_3831. Alternatively: UDP-N-acetylmuramate + NADP+ <=> UDP-N-acetyl-3-(1-carboxyvinyl)-D-glucosamine + NADPH + H+ (R03192, EC 1.3.1.98). Catalysed by UDP-N-acetylmuramate dehydrogenase: ECSF_3831.

Tryptophan biosynthesis, chorismate => tryptophan (module M00023, complete in this genome)
Step 1: Chorismate <=> Anthranilate. Chorismate + Ammonia <=> Anthranilate + Pyruvate + H2O (R00985, EC 4.1.3.27). Catalysed by anthranilate synthase component I: ECSF_1242; anthranilate synthase/phosphoribosyltransferase: ECSF_1241. Alternatively: Chorismate + L-Glutamine <=> Anthranilate + Pyruvate + L-Glutamate (R00986, EC 4.1.3.27). Catalysed by anthranilate synthase component I: ECSF_1242; anthranilate synthase/phosphoribosyltransferase: ECSF_1241.
Step 2: Anthranilate <=> N-(5-Phospho-D-ribosyl)anthranilate. N-(5-Phospho-D-ribosyl)anthranilate + Diphosphate <=> Anthranilate + 5-Phospho-alpha-D-ribose 1-diphosphate (R01073, EC 2.4.2.18). Catalysed by anthranilate synthase/phosphoribosyltransferase: ECSF_1241.
Step 3: N-(5-Phospho-D-ribosyl)anthranilate <=> 1-(2-Carboxyphenylamino)-1-deoxy-D-ribulose 5-phosphate (R03509, EC 5.3.1.24). Catalysed by indole-3-glycerol phosphate synthase / phosphoribosylanthranilate isomerase: ECSF_1240.
Step 4: 1-(2-Carboxyphenylamino)-1-deoxy-D-ribulose 5-phosphate <=> Indoleglycerol phosphate. 1-(2-Carboxyphenylamino)-1-deoxy-D-ribulose 5-phosphate <=> Indoleglycerol phosphate + CO2 + H2O (R03508, EC 4.1.1.48). Catalysed by indole-3-glycerol phosphate synthase / phosphoribosylanthranilate isomerase: ECSF_1240.
